AGORA2 Lactobacillus paracasei subsp tolerans Lpl7: Biotin metabolism
Organism: Lactobacillus paracasei subsp tolerans Lpl7
3 reactions and 8 genes.
Reactions are grouped by the subsystem they have in other AGORA2 strains.

1. Biotin-amide amidohydrolase (BAAH)
   Biotin amide + H2O <=> Biotin + Ammonium  (cytoplasm)
   Genes: LPL7_RS11100 or WP_003569971.1 or WP_016372733.1 or WP_016372886.1 or LPL7_RS11665

2. biotin-carboxyl-carrier-protein:carbon-dioxide ligase (ADP-forming) (BTNCLi)
   Holocarboxylase (biotin covalent bound to Lys residue of apoC) + ATP + Bicarbonate => ADP + Carboxybiotin-carboxyl-carrier protein + H+ + phosphate  (cytoplasm)
   Genes: (unknown gene and LPL7_RS05855 and unknown gene and LPL7_RS05865) or WP_003594887.1

3. Biotinidase (Biotin) (BTND1), EC 3.5.1.12
   Biocytin + H2O => Biotin + L-lysine  (cytoplasm)
   Genes: WP_016372733.1 or WP_016372886.1 or LPL7_RS11665 or LPL7_RS11100 or WP_003569971.1
   MetaNetX MNXR96331